SRR9220362.asm1 (Gibbons-Lab/2021_microbiome_course_data): Fatty acid activation
Organism: an organism or community that the file does not name
7 reactions and 6 genes.
The model file names no subsystems; reactions are grouped by the subsystem or pathway that their identifiers have in BiGG, VMH, KEGG or MetaCyc, so a group may be only a fragment of its pathway.

1. Fatty acid  CoA ligase  hexadecanoate (FACOAL160), EC 6.2.1.3
   ATP + CoA + Hexadecanoate (n-C16:0) => AMP + Palmitoyl-CoA (n-C16:0CoA) + Diphosphate  (cytosol)
   Genes: k141_14_68 or k141_19_1 or k141_5_290 or k141_5_352 or k141_5_473
   Rhea 30751, 30752; KEGG R01280; MetaNetX MNXR99153

2. Fatty acid  CoA ligase  hexadecenoate (FACOAL161)
   ATP + CoA + Hexadecenoate (n-C16:1) => AMP + Hexadecenoyl-CoA (n-C16:1CoA) + Diphosphate  (cytosol)
   Genes: k141_14_68 or k141_19_1 or k141_5_290 or k141_5_352 or k141_5_473
   MetaNetX MNXR99156

3. Fatty acid  CoA ligase  octadecanoate (FACOAL180), EC 6.2.1.3
   ATP + CoA + Octadecanoate (n-C18:0) => AMP + Diphosphate + Stearoyl-CoA (n-C18:0CoA)  (cytosol)
   Genes: k141_14_68 or k141_19_1 or k141_5_290 or k141_5_352 or k141_5_473
   Rhea 33615, 33616; MetaNetX MNXR99164

4. Fatty acid  CoA ligase  octadecenoate (FACOAL181)
   ATP + CoA + Octadecenoate (n-C18:1) => AMP + Octadecenoyl-CoA (n-C18:1CoA) + Diphosphate  (cytosol)
   Genes: k141_14_68 or k141_16_411 or k141_19_1 or k141_5_290 or k141_5_352 or k141_5_473
   MetaNetX MNXR99168

5. Fatty-acid--CoA ligase (FACOAL1812)
   ATP + CoA + Vaccenic acid => AMP + Diphosphate + Vaccenyl coenzyme A  (cytosol)
   Genes: k141_14_68 or k141_5_352
   MetaNetX MNXR99170

6. Linoleic acid:CoA ligase (AMP-forming) (FACOAL1821), EC 6.2.1.3
   ATP + CoA + Linoleic acid (all cis C18:2) n-6 => AMP + Linoleic coenzyme A + Diphosphate  (cytosol)
   Genes: k141_14_68 or k141_19_1 or k141_5_290 or k141_5_352 or k141_5_473
   Rhea 33651, 33652; MetaNetX MNXR99175

7. Fatty-acid--CoA ligase (octanoate) (FACOAL80), EC 6.2.1.3
   ATP + CoA + Octanoate (n-C8:0) => AMP + Octanoyl-CoA (n-C8:0CoA) + Diphosphate  (cytosol)
   Genes: k141_14_68 or k141_19_1 or k141_5_290 or k141_5_352 or k141_5_473
   Rhea 33631, 33632; MetaNetX MNXR99205